One subsystem of modelGb1_bin43 (Angione-Lab/XTREAM-WP2-metabolic-modelling), a genome-scale metabolic model of an organism or community that the file does not name: 9 reactions and 8 genes.
The model file names no subsystems; reactions are grouped by the subsystem or pathway that their identifiers have in BiGG, VMH, KEGG or MetaCyc, so a group may be only a fragment of its pathway.

reaction | equation | compartment | EC | gene rule | PMID
ATP synthase (four protons for one ATP) (periplasm) | ADP [cytosol] + 4 H+ [periplasm] + Phosphate [cytosol] <-> ATP [cytosol] + H2O [cytosol] + 3 H+ [cytosol] | several | 3.6.3.14 | NODE_2728_length_12380_cov_25_178093 or (NODE_12251_length_5556_cov_25_804036 and NODE_2728_length_12380_cov_25_178093) | -
Glycerol-3-phosphate dehydrogenase (ubiquinone-8) | Glycerol 3-phosphate + Ubiquinone-8 -> Dihydroxyacetone phosphate + Ubiquinol-8 | cytosol | - | NODE_6283_length_7982_cov_24_074429 | -
Glycerol-3-phosphate dehydrogenase (menaquinone-8) | Glycerol 3-phosphate + Menaquinone 8 -> Dihydroxyacetone phosphate + Menaquinol 8 | cytosol | - | NODE_6283_length_7982_cov_24_074429 | -
Glycerol-3-phosphate dehydrogenase (demethylmenaquinone-8) | 2-Demethylmenaquinone 8 + Glycerol 3-phosphate -> 2-Demethylmenaquinol 8 + Dihydroxyacetone phosphate | cytosol | 1.1.99.5 | NODE_6283_length_7982_cov_24_074429 | -
Polyphosphate kinase | ATP + Phosphate -> ADP + Diphosphate | cytosol | - | NODE_6604_length_7751_cov_22_858498 | -
Polyphosphate kinase | ATP + Diphosphate -> ADP + Inorganic triphosphate | cytosol | - | NODE_6604_length_7751_cov_22_858498 | -
Succinate dehydrogenase (irreversible) | Ubiquinone-8 + Succinate -> Fumarate + Ubiquinol-8 | cytosol | - | NODE_11791_length_5674_cov_21_809041 | -
Tetrathionate Dehydrogenase ubiquinone 8  periplasm | Ubiquinol-8 [cytosol] + Tetrathionate [periplasm] -> 2 H+ [periplasm] + Ubiquinone-8 [cytosol] + 2 Thiosulfate [periplasm] | several | - | - | -
Thioredoxin reductase (NADPH) | H+ + Nicotinamide adenine dinucleotide phosphate - reduced + Oxidized thioredoxin -> Nicotinamide adenine dinucleotide phosphate + Reduced thioredoxin | cytosol | 1.6.4.5, 1.8.1.9 | NODE_17631_length_4522_cov_23_253638 or NODE_19310_length_4302_cov_24_514716 or NODE_40212_length_2799_cov_22_545190 | -

Subsystem: Oxidative Phosphorylation